AGORA2 Escherichia coli STEC 94C: Lysine metabolism
Organism: Escherichia coli STEC 94C
15 reactions and 12 genes.

1. 4-hydroxy-tetrahydrodipicolinate synthase (4HTHDS)
   L-Aspartate 4-semialdehyde + Pyruvate ⇌ 4-hydroxy-tetrahydrodipicolinate + H2O + H+  (cytosol)
   Genes: 754083.3.2842.peg

2. 4-hydroxy-tetrahydrodipicolinate reductase (4HTHDR)
   4-hydroxy-tetrahydrodipicolinate + H+ + NADH ⇌ H2O + NAD+ + 2,3,4,5-Tetrahydrodipicolinate  (cytosol)
   Genes: 754083.3.38.peg

3. tetrahydrodipicolinate succinylase (THDPS), EC 2.3.1.117
   H2O + Succinyl-CoA + 2,3,4,5-Tetrahydrodipicolinate → CoA + N-Succinyl-2-L-amino-6-oxoheptanedioate  (cytosol)
   Genes: 754083.3.186.peg

4. succinyldiaminopimelate transaminase (SDPTA), EC 2.6.1.17
   2-Oxoglutarate + N-Succinyl-LL-2,6-diaminoheptanedioate ⇌ L-glutamate + N-Succinyl-2-L-amino-6-oxoheptanedioate  (cytosol)
   Genes: 754083.3.3918_8.peg

5. 5-aminopentanoate:2-oxoglutarate aminotransferase (APTNAT), EC 2.6.1.48
   5-Aminopentanoate + 2-Oxoglutarate ⇌ L-glutamate + 5-Oxopentanoate  (cytosol)

6. glutarate-semialdehyde:NAD+ oxidoreductase (OXPTNDH), EC 1.2.1.20
   H2O + NAD+ + 5-Oxopentanoate ⇌ Glutarate + 2 H+ + NADH  (cytosol)

7. glutaryl-CoA synthetase (GLCOAS), EC 6.2.1.6
   ATP + CoA + Glutarate → ADP + glutaryl-CoA(5-) + phosphate  (cytosol)

8. N-acetyl-L,L-diaminopimelate deacetylase (DAPDA), EC 3.5.1.47
   H2O + N6-Acetyl-LL-2,6-diaminoheptanedioate ⇌ LL-2,6-Diaminoheptanedioate + Acetate  (cytosol)
   Genes: 754083.3.4407_17.peg

9. diaminopimelate epimerase (DAPE), EC 5.1.1.7
   LL-2,6-Diaminoheptanedioate ⇌ meso-2,6-Diaminoheptanedioate  (cytosol)
   Genes: BC19_RS22195

10. diaminopimelate decarboxylase (DAPDC), EC 4.1.1.20
   meso-2,6-Diaminoheptanedioate + H+ → CO2 + L-lysine  (cytosol)
   Genes: 754083.3.2461_21.peg or 754083.3.4422_22.peg

11. Lysine 2,3-aminomutase (EC 5.4.3.2) (LYSAM)
   L-lysine ⇌ (3S)-3,6-Diaminohexanoate  (cytosol)
   Genes: BC19_RS24275

12. lysine decarboxylase (LYSDC), EC 4.1.1.18
   H+ + L-lysine → 1,5-Diaminopentane + CO2  (cytosol)
   Genes: BC19_RS24185 or BC19_RS01025

13. Cadaverine aminotranferase (DAPAT)
   1,5-Diaminopentane + 2-Oxoglutarate → L-glutamate + H2O + H+ + Piperideine  (cytosol)

14. Piperideine dehydrogenase (PPRDNDH), EC 1.5.1
   2 H2O + NAD+ + Piperideine → 5-Aminopentanoate + H+ + NADH  (cytosol)

15. succinyl-diaminopimelate desuccinylase (SDPDS), EC 3.5.1.18
   H2O + N-Succinyl-LL-2,6-diaminoheptanedioate → LL-2,6-Diaminoheptanedioate + Succinate  (cytosol)
   Genes: 754083.3.2833.peg